Pantoea.dispersa_B_model (LanCong07/maize): Alternate Carbon Metabolism
Organism: Pantoea dispersa
18 reactions and 5 genes.
The model file names no subsystems; reactions are grouped by the subsystem or pathway that their identifiers have in BiGG, VMH, KEGG or MetaCyc, so a group may be only a fragment of its pathway.

1. Alcohol dehydrogenase (glycerol), EC 1.1.1.21, 1.1.1.72
   D-Glyceraldehyde + H+ + NADH <=> Glycerol + NAD+  (cytosol)
   Genes: bin2_fa_11

2. Dihydroxyacetone phosphotransferase, EC 2.7.1.121
   Dihydroxyacetone + Phosphoenolpyruvate => Dihydroxyacetone phosphate + Pyruvate  (cytosol)

3. A-galactosidase (melibiose), EC 3.2.1.22
   H2O + Melibiose => D-Galactose + D-Glucose  (cytosol)
   Genes: bin2_fa_23

4. Galactokinase, EC 2.7.1.6
   ATP + D-Galactose <=> ADP + Alpha-D-Galactose 1-phosphate + H+  (cytosol)

5. UDPglucose--hexose-1-phosphate uridylyltransferase, EC 2.7.7.12
   Alpha-D-Galactose 1-phosphate + UDPglucose <=> D-Glucose 1-phosphate + UDPgalactose  (cytosol)

6. Maltodextrin phosphorylase (maltopentaose), EC 2.4.1.1
   Maltopentaose + Phosphate <=> D-Glucose 1-phosphate + Maltotetraose  (cytosol)
   Genes: bin2_fa_7

7. Maltodextrin phosphorylase (maltohexaose), EC 2.4.1.1
   Maltohexaose + Phosphate <=> D-Glucose 1-phosphate + Maltopentaose  (cytosol)
   Genes: bin2_fa_7

8. Maltodextrin phosphorylase (maltoheptaose), EC 2.4.1.1
   Maltoheptaose + Phosphate <=> D-Glucose 1-phosphate + Maltohexaose  (cytosol)
   Genes: bin2_fa_7

9. Maltodextrin glucosidase (maltohexaose), EC 3.2.1.20
   H2O + Maltohexaose => D-Glucose + Maltopentaose  (cytosol)
   Genes: bin2_fa_23

10. Maltodextrin glucosidase (maltopentaose), EC 3.2.1.20, 3.2.1.74
   H2O + Maltopentaose => D-Glucose + Maltotetraose  (cytosol)
   Genes: bin2_fa_23

11. Maltodextrin glucosidase (maltotetraose)
   H2O + Maltotetraose => D-Glucose + Maltotriose  (cytosol)
   Genes: bin2_fa_23

12. Maltodextrin glucosidase (maltotriose), EC 3.2.1.20
   H2O + Maltotriose => D-Glucose + Maltose  (cytosol)
   Genes: bin2_fa_23

13. UDPglucose 4-epimerase, EC 5.1.3.2
   UDPglucose <=> UDPgalactose  (cytosol)

14. B-galactosidase, EC 3.2.1.108, 3.2.1.23
   H2O + Lactose => D-Galactose + D-Glucose  (periplasm)
   Genes: bin2_fa_15

15. Maltodextrin glucosidase (maltoheptaose), EC 3.2.1.20
   H2O + Maltoheptaose => D-Glucose + Maltohexaose  (cytosol)
   Genes: bin2_fa_23

16. 2-Oxobutanoate formate lyase, EC 2.3.1.54
   2-Oxobutanoate + CoA => Formate + Propanoyl-CoA  (cytosol)
   Genes: bin2_fa_21

17. Phosphate acetyltransferase, EC 2.3.1.222, 2.3.1.8
   Phosphate + Propanoyl-CoA => CoA + Propanoyl phosphate  (cytosol)

18. Ribokinase, EC 2.7.1.15
   ATP + D-Ribose => ADP + H+ + Alpha-D-Ribose 5-phosphate  (cytosol)